Methionine Metabolism in Zymomonas mobilis subsp. mobilis ZM4 = ATCC 31821
Subsystem of Zm_model_april_27_anaerobic_GF_2026 (nnguyen3/Zmobilis-OptKnock), a genome-scale metabolic model of Zymomonas mobilis subsp. mobilis ZM4 = ATCC 31821. It holds 15 reactions and 11 genes.

1. Homoserine O-succinyltransferase, EC 2.3.1.46
   L-Homoserine + Succinyl-CoA => O-Succinyl-L-homoserine + CoA  (cytosol)

2. O-succinylhomoserine lyase (L-cysteine), EC 2.5.1.48
   L-Cysteine + O-Succinyl-L-homoserine => H+ + L-Cystathionine + Succinate  (cytosol)
   Genes: ZMO1_ZMO0327 or ZMO1_ZMO0676

3. Cystathionine b-lyase, EC 4.4.1.8
   L-Cystathionine + H2O => Ammonium + Pyruvate + L-Homocysteine  (cytosol)
   Genes: ZMO1_ZMO0327 or ZMO1_ZMO0676

4. Homocysteine S-methyltransferase, EC 2.1.1, 2.1.1.10
   S-Adenosyl-L-methionine + L-Homocysteine => H+ + L-Methionine + S-Adenosyl-L-homocysteine  (cytosol)
   Genes: ZMO1_ZMO1746

5. S-adenosylhomocysteine nucleosidase, EC 3.2.2.9
   S-Adenosyl-L-homocysteine + H2O => S-Ribosyl-L-homocysteine + Adenine  (cytosol)
   Genes: ZMO1_ZMO0873

6. S-ribosylhomocysteine cleavage enzyme, EC 4.4.1.21
   S-Ribosyl-L-homocysteine => 4,5-dihydroxy-2,3-pentanedione + L-Homocysteine  (cytosol)

7. Autoinducer-2 kinase
   4,5-dihydroxy-2,3-pentanedione + ATP => H+ + ADP + (4S)-4-hydroxy-5-phosphonooxypentane-2,3-dione  (cytosol)

8. Phospho-AI-2 isomerase
   (4S)-4-hydroxy-5-phosphonooxypentane-2,3-dione => 3-hydroxy-5-phosphonooxypentane-2,4-dione  (cytosol)
   Genes: ZMO1_ZMO1581

9. 3-hydroxy-2,4-pentadione 5-phosphate thiolase
   3-hydroxy-5-phosphonooxypentane-2,4-dione + CoA => Dihydroxyacetone phosphate + Acetyl-CoA  (cytosol)
   Genes: ZMO1_ZMO0179

10. Methionine synthase, EC 2.1.1.13
   5-Methyltetrahydrofolate + L-Homocysteine <=> H+ + L-Methionine + 5,6,7,8-Tetrahydrofolate  (cytosol)
   Genes: ZMO1_ZMO1745 or ZMO1_ZMO1746 or ZMO1_ZMO1000

11. Methionine adenosyltransferase, EC 2.5.1.6
   L-Methionine + ATP + H2O => Phosphate + S-Adenosyl-L-methionine + Diphosphate  (cytosol)
   Genes: ZMO1_ZMO0273

12. Homocysteine Methyltransferase, EC 2.1.1.10
   S-Methyl-L-methionine + L-Homocysteine => H+ + 2 L-Methionine  (cytosol)
   Genes: ZMO1_ZMO1746

13. L-methionine-S-oxide reductase, EC 1.8.4.13, 1.8.4.14
   Reduced thioredoxin + L-Methionine Sulfoxide => L-Methionine + Oxidized thioredoxin + H2O  (cytosol)
   Genes: ZMO1_ZMO0998 and ZMO1_ZMO1097

14. L-methionine-R-sulfoxide reductase, EC 1.8.4.14
   Reduced thioredoxin + L-methionine-R-sulfoxide => L-Methionine + Oxidized thioredoxin + H2O  (cytosol)
   Genes: ZMO1_ZMO0998 and ZMO1_ZMO1097

15. (2R,4S)-2-methyl-2,3,3,4-tetrahydroxytetrahydrofuran synthesis (spontaneous)
   (2R,4S)-2-methyl-2,4-dihydroxydihydrofuran-3-one + H2O => (2R,4S)-2-methyl-2,3,3,4-tetrahydroxytetrahydrofuran  (cytosol)

Genes: ZMO1_ZMO1746, ZMO1_ZMO0273, ZMO1_ZMO0873, ZMO1_ZMO0327, ZMO1_ZMO0676, ZMO1_ZMO1745, ZMO1_ZMO1000, ZMO1_ZMO0998, ZMO1_ZMO1097, ZMO1_ZMO1581, ZMO1_ZMO0179